354356.0 (lanl/friendlyNets): Ascorbate and aldarate metabolism
Organism: Niastella koreensis
4 reactions and 3 genes.
The model file names no subsystems; reactions are grouped by the subsystem or pathway that their identifiers have in BiGG, VMH, KEGG or MetaCyc, so a group may be only a fragment of its pathway.

1. L-Arabinonate hydro-lyase, EC 4.2.1.25
   L-Arabinonate => 2-Dehydro-3-deoxy-L-pentonate + H2O  (cytosol)
   Genes: WP_014219091.1

2. D-glucarate hydro-lyase, EC 4.2.1.40
   D-Glucarate => 2-Dehydro-3-deoxy-D-glucarate + H2O  (cytosol)
   Genes: WP_014218941.1

3. myo-Inositol:oxygen oxidoreductase, EC 1.13.99.1
   O2 + L-Inositol => Glucuronate + H2O + H+  (cytosol)
   Genes: WP_014223416.1

4. D-Glucarate hydro-lyase, EC 4.2.1.40
   D-Glucarate => 5-Dehydro-4-deoxy-D-glucarate + H2O  (cytosol)
   Genes: WP_014218941.1

Genes: WP_014219091.1, WP_014218941.1, WP_014223416.1